One subsystem of iJO1366 (dn8-bit/Muacc), a genome-scale metabolic model of Escherichia coli str. K-12 substr. MG1655: 22 reactions and 33 genes.

- D-Glycerate 2-phosphate <-> H2O + Phosphoenolpyruvate in the cytoplasm. enolase (EC 4.2.1.11), encoded by eno.
- H+ + Phosphoenolpyruvate + ADP -> Pyruvate + ATP in the cytoplasm. pyruvate kinase (EC 2.7.1.40), encoded by pykA or pykF.
- Pyruvate + ATP + H2O -> AMP + 2 H+ + Phosphoenolpyruvate + Phosphate in the cytoplasm. phosphoenolpyruvate synthase (EC 2.7.9.2), encoded by ppsA.
- CoA + NAD+ + Pyruvate -> NADH + CO2 + Acetyl-CoA in the cytoplasm. pyruvate dehydrogenase (EC 1.2.1, 1.2.1.51, 1.2.4.1), encoded by (aceE and aceF) and lpd.
- D-Glucose 1-phosphate + H2O -> D-Glucose + Phosphate in the periplasm. Glucose-1-phosphatase (EC 3.1.3.10), encoded by agp.
- D-Glycerate 2-phosphate <-> 3-Phospho-D-glycerate in the cytoplasm. phosphoglycerate mutase (EC 5.4.2.1), encoded by (gpmM or ytjC) or gpmA.
- 3-Phospho-D-glycerate + ATP <-> 3-Phospho-D-glyceroyl phosphate + ADP in the cytoplasm. phosphoglycerate kinase (EC 2.7.2.3), encoded by pgk.
- NAD+ + Glyceraldehyde 3-phosphate + Phosphate <-> H+ + 3-Phospho-D-glyceroyl phosphate + NADH in the cytoplasm. glyceraldehyde-3-phosphate dehydrogenase (EC 1.2.1.12), encoded by gapA.
- H2O + D-Fructose 1,6-bisphosphate -> D-Fructose 6-phosphate + Phosphate in the cytoplasm. fructose-bisphosphatase (EC 3.1.3.11), encoded by (glpX or fbp) or yggF.
- D-Fructose 6-phosphate <-> Dihydroxyacetone + Glyceraldehyde 3-phosphate in the cytoplasm. fructose 6-phosphate aldolase (EC 4.1.2), encoded by fsaA or fsaB.
- D-Fructose 1,6-bisphosphate <-> Glyceraldehyde 3-phosphate + Dihydroxyacetone phosphate in the cytoplasm. fructose-bisphosphate aldolase (EC 4.1.2.13), encoded by (fbaB or ydjI) or fbaA.
- Dihydroxyacetone phosphate <-> Glyceraldehyde 3-phosphate in the cytoplasm. triose-phosphate isomerase (EC 5.3.1.1), encoded by tpiA.
- D-Fructose 6-phosphate + ATP -> H+ + D-Fructose 1,6-bisphosphate + ADP in the cytoplasm. phosphofructokinase (EC 2.7.1.11), encoded by pfkA or pfkB.
- D-Glucose 6-phosphate <-> D-Fructose 6-phosphate in the cytoplasm. glucose-6-phosphate isomerase (EC 5.3.1.9), encoded by pgi.
- ADPglucose -> Glycogen + H+ + ADP in the cytoplasm. glycogen synthase (ADPGlc) (EC 2.4.1.21), encoded by glgA.
- Glycogen + Phosphate -> D-Glucose 1-phosphate in the cytoplasm. glycogen phosphorylase (EC 2.4.1.1), encoded by glgP or malP.
- H+ + ATP + D-Glucose 1-phosphate -> Diphosphate + ADPglucose in the cytoplasm. glucose-1-phosphate adenylyltransferase (EC 2.7.7.27), encoded by glgC.
- Glycogen -> branching glycogen in the cytoplasm. 1,4-alpha-glucan branching enzyme (glycogen -> bglycogen) (EC 2.4.1.18), encoded by glgB.
- Phosphate + branching glycogen -> D-Glucose 1-phosphate in the cytoplasm. glycogen phosphorylase (EC 2.4.1.1), encoded by malP or glgP.
- branching glycogen -> Glycogen in the cytoplasm. glycogen debranching enzyme (bglycogen -> glycogen) (EC 2.4.1.18), encoded by glgX.
- D-Glucose + ATP -> D-Glucose 6-phosphate + H+ + ADP in the cytoplasm. hexokinase (D-glucose:ATP) (EC 2.7.1.1), encoded by glk.
- D-Glucose 6-phosphate + H2O -> D-Glucose + Phosphate in the cytoplasm. glucose-6-phosphate phosphatase (EC 3.1.3.9), encoded by ybiV.

Subsystem: Glycolysis/Gluconeogenesis